One subsystem of Kavšček2015 - Genome-scale metabolic model of Yarrowia lipolytica (iMK735) (27410/group-assingment-team-10), a genome-scale metabolic model of Yarrowia lipolytica CLIB122: 16 reactions and 16 genes.

- Allantoin + H2O <-> Allantoate + H in the cytosol. allantoinase reversible reaction (EC 3.5.2.5), encoded by YALI0F23243g.
- Allantoate + H2O <-> Ureidoglycolate + Urea in the cytosol. Allantoate amidinohydrolase reversible (EC 3.5.3.4), encoded by YALI0D18337g.
- 2 H + H2O + Ureidoglycolate <-> CO2 + Glyoxylate + 2 Ammonium in the cytosol. Ureidoglycolate hydrolase (EC 3.5.3.19), encoded by YALI0F06710g.
- ATP + L Histidine + tRNA His R -> AMP + L Histidyl tRNA His + Diphosphate in the mitochondria. histidyl tRNA synthetase mitochondrial (EC 6.1.1.21), encoded by YALI0E13123g.
- ATP + alpha D Ribose 5 phosphate <-> AMP + H + 5 Phospho alpha D ribose 1 diphosphate in the cytosol. phosphoribosylpyrophosphate synthetase (EC 2.7.6.1), encoded by YALI0B00836g or YALI0B13552g or YALI0E32351g or YALI0F25047g.
- ATP + 5 Phospho alpha D ribose 1 diphosphate -> Diphosphate + 1 5 Phosphoribosyl ATP in the cytosol. ATP phosphoribosyltransferase (EC 2.4.2.17), encoded by YALI0C05170g.
- H2O + 1 5 Phosphoribosyl ATP -> H + Diphosphate + 1 5 Phosphoribosyl AMP in the cytosol. phosphoribosyl ATP pyrophosphatase (EC 3.6.1.31), encoded by YALI0A15950g.
- H2O + 1 5 Phosphoribosyl AMP -> 1 5 Phosphoribosyl 5 5 phosphoribosylamino methylideneaminoimidazole 4 carboxamide in the cytosol. phosphoribosyl AMP cyclohydrolase (EC 3.5.4.19), encoded by YALI0A15950g.
- 1 5 Phosphoribosyl 5 5 phosphoribosylamino methylideneaminoimidazole 4 carboxamide -> 5 5 phospho 1 deoxyribulos 1 ylamino methylideneamino 1 5 phosphoribosyl imidazole 4 carboxamide in the cytosol. 1 5 phosphoribosyl 5 5 phosphoribosylamino methylideneamino imidazole 4 carboxamide isomerase irreversible (EC 5.3.1.16), encoded by YALI0F05192g.
- L Glutamine + 5 5 phospho 1 deoxyribulos 1 ylamino methylideneamino 1 5 phosphoribosyl imidazole 4 carboxamide -> 5 Amino 1 5 Phospho D ribosyl imidazole 4 carboxamide + D erythro 1 Imidazol 4 yl glycerol 3 phosphate + L Glutamate + H in the cytosol. Imidazole glycerol 3 phosphate synthase (EC 2.4.2.-, 4.1.3.-, 4.3.2.), encoded by YALI0C07128g.
- D erythro 1 Imidazol 4 yl glycerol 3 phosphate -> H2O + 3 Imidazol 4 yl 2 oxopropyl phosphate in the cytosol. imidazoleglycerol phosphate dehydratase (EC 4.2.1.19), encoded by YALI0E33957g.
- L Glutamate + 3 Imidazol 4 yl 2 oxopropyl phosphate -> 2 Oxoglutarate + L Histidinol phosphate in the cytosol. histidinol phosphate transaminase (EC 2.6.1.9), encoded by YALI0E01254g.
- H2O + L Histidinol phosphate -> L Histidinol + Phosphate in the cytosol. histidinol phosphatase (EC 3.1.3.15), encoded by YALI0E05049g.
- H2O + L Histidinol + 2 NAD+ -> 3 H + L Histidine + 2 Nicotinamide adenine dinucleotide reduced in the cytosol. histidinol dehydrogenase (EC 1.1.1.23), encoded by YALI0A15950g.
- S Adenosyl L methionine + L Histidine -> N pai Methyl L histidine + S Adenosyl L homocysteine + H in the cytosol. hnRNP arginine N methyltransferase (EC 2.1.1.-), encoded by YALI0E18282g.
- ATP + L Histidine + tRNA His R -> AMP + L Histidyl tRNA His + Diphosphate in the cytosol. Histidyl tRNA synthetase (EC 6.1.1.21), encoded by YALI0E13123g.

Subsystem: Histidine Metabolism